One subsystem of Path2Models BMID000000140224, a genome-scale metabolic model of Polynucleobacter necessarius subsp. asymbioticus (strain DSM 18221 / CIP 109841 / QLW-P1DMWA-1): 7 reactions and 5 genes.
The model assigns no subsystems; reactions are grouped by the KEGG pathway of their KEGG reaction, so a group may be only a fragment of its pathway. Arrows are two-way because the pipeline did not curate directions.

1. 4-carboxymethylenebut-2-en-4-olide lactonohydrolase, EC 3.1.1.45
   H2O + trans-dienelactone <=> H(+) + maleylacetate  (intracellular)
   Genes: PNUC_RS06695 or PNUC_RS08895

2. 4-Carboxymethylenebut-2-en-4-olide lactonohydrolase, EC 3.1.1.45
   H2O + 4-carboxylatomethylenebut-2-en-4-olide <=> H(+) + maleylacetate  (intracellular)
   Genes: PNUC_RS06695 or PNUC_RS08895

3. Chloroacetic acid halidohydrolase, EC 3.8.1.10, 3.8.1.2, 3.8.1.3, 3.8.1.9
   H(+) + glycolate + Cl(-) <=> chloroacetate + H2O  (intracellular)
   Genes: PNUC_RS05135 or PNUC_RS06945 or PNUC_RS10585

4. 4-carboxymethylenebut-2-en-4-olide lactonohydrolase, EC 3.1.1.45
   H2O + 2,5-dichloro-trans-dienelactone <=> H(+) + 2,5-dichloro-4-oxohex-2-enedioate(2-)  (intracellular)
   Genes: PNUC_RS06695 or PNUC_RS08895

5. R05511, EC 3.1.1.45
   H2O + cis-2-chloro-4-carboxylatomethylenebut-2-en-1,4-olide <=> H(+) + 2-chloromaleylacetate  (intracellular)
   Genes: PNUC_RS06695 or PNUC_RS08895

6. Protoanemonin lactonohydrolase, EC 3.1.1.45
   H2O + protoanemonin <=> H(+) + cis-Acetylacrylate  (intracellular)
   Genes: PNUC_RS06695 or PNUC_RS08895

7. 2,3,5-trichlorodienelactone lactonohydrolase, EC 3.1.1.45
   H2O + 2,3,5-Trichlorodienelactone <=> H(+) + 2,3,5-trichloromaleylacetic acid  (intracellular)
   Genes: PNUC_RS06695 or PNUC_RS08895

Subsystem: Chlorocyclohexane and chlorobenzene degradation